Methionine and cysteine metabolism in Salmonella enterica subsp enterica serovar Enteritidis str CDC 2010K 1594
Subsystem of AGORA2 Salmonella enterica subsp enterica serovar Enteritidis str CDC 2010K 1594, a genome-scale metabolic model of Salmonella enterica subsp enterica serovar Enteritidis str CDC 2010K 1594, version 2.01. It holds 20 reactions and 22 genes.

reaction | equation | compartment | EC | gene rule | PMID
5MTHCYST: Methyltransferase | 5 Methyltetrahydropteroyltri L glutamate + S-Adenosyl-L-homocysteine + H+ <=> S-Adenosyl-L-methionine + Tetrahydropteroyltri L glutamate | cytosol | 2.1.1.- | SEEE1594_RS43350 | -
AHCYSNS_r: S-adenosylhomocysteine nucleosidase reversible | S-Adenosyl-L-homocysteine + H2O <=> Adenine + S-Ribosyl-L-homocysteine | cytosol | 3.2.2.9 | SEEE1594_RS27035 and SEEE1594_RS27035 | -
RHCCE: S-ribosylhomocysteine cleavage enzyme | S-Ribosyl-L-homocysteine => 4,5-dihydroxy-2,3-pentanedione + L-homocysteine | cytosol | 4.4.1.21 | SEEE1594_RS33480 | -
CYSTS: Cystathionine Beta-Synthase | L-homocysteine + L-serine => L-cystathionine + H2O | cytosol | 4.2.1.22 | 882874.3.364_5.peg or 882874.3.880_7.peg | -
CYSTL: cystathionine b-lyase | L-cystathionine + H2O => L-homocysteine + Ammonium + Pyruvate | cytosol | 4.4.1.8 | 882874.3.1610_18.peg | -
METS: Methionine Synthase | 5-Methyltetrahydrofolate + L-homocysteine => H+ + L-methionine + 5,6,7,8-Tetrahydrofolate | cytosol | 2.1.1.13 | 882874.3.4591.peg | -
METAT: Methionine Adenosyltransferase | ATP + H2O + L-methionine => S-Adenosyl-L-methionine + phosphate + Diphosphate | cytosol | 2.5.1.6 | SEEE1594_RS32105 | -
METSOXR1r: L-methionine-S-oxide reductase, reversible | L-Methionine Sulfoxide + Reduced thioredoxin <=> H2O + L-methionine + Oxidized thioredoxin | cytosol | 1.8.4.13, 1.8.4.14 | SEEE1594_RS36665 | -
CYSS3r: cysteine synthase (Thiosulfate) | O-Acetyl-L-serine + Reduced thioredoxin + thiosulfate(2-) <=> Acetate + L-cysteine + H+ + Sulfite + Oxidized thioredoxin | cytosol | 2.5.1.47 | SEEE1594_RS25860 | -
CYSDS: Cysteine Desulfhydrase | L-cysteine + H2O => Hydrogen sulfide + Ammonium + Pyruvate | cytosol | 4.4.1.1 | SEEE1594_RS31755 | -
CYSS: cysteine synthase | O-Acetyl-L-serine + Hydrogen sulfide => Acetate + L-cysteine + H+ | cytosol | 2.5.1.47 | 882874.3.364_5.peg or 882874.3.880_7.peg | -
METB1: O-Acetyl-L-homoserine succinate-lyase (adding cysteine) | O-Acetyl-L-homoserine + L-cysteine => Acetate + L-cystathionine + H+ | cytosol | 2.5.1.48 | 882874.3.122.peg | -
SHSL1r: O-succinylhomoserine lyase reversible | L-cysteine + O-Succinyl-L-homoserine <=> L-cystathionine + H+ + Succinate | cytosol | 4.2.99.9 | SEEE1594_RS24690 | -
SHSL4r: O-succinylhomoserine lyase (elimination), reversible | H2O + O-Succinyl-L-homoserine <=> 2-Oxobutanoate + H+ + Ammonium + Succinate | cytosol | 4.2.99.9 | SEEE1594_RS24690 | -
MTHPTGHM: 5 methyltetrahydropteroyltriglutamate homocysteine S methyltransferase | 5 Methyltetrahydropteroyltri L glutamate + L-homocysteine => L-methionine + Tetrahydropteroyltri L glutamate | cytosol | 2.1.1.14 | 882874.3.4092_18.peg | -
HSST: homoserine O-succinyltransferase | L-homoserine + Succinyl-CoA => CoA + O-Succinyl-L-homoserine | cytosol | 2.3.1.46 | 882874.3.4599.peg | -
RE3009C | Phosphoadenosine phosphosulfate + Reduced thioredoxin => 2 H+ + adenosine 3,5-bismonophosphate(4-) + Sulfite + Oxidized thioredoxin | cytosol | - | SEEE1594_RS32855 and unknown gene | -
SERATi: Serine acetyltransferase (EC 2.3.1.30) | Acetyl-CoA + L-serine => O-Acetyl-L-serine + CoA | cytosol | 2.3.1.30 | 882874.3.3906_1.peg | -
UNK3: 2-keto-4-methylthiobutyrate transamination | 2-keto-4-methylthiobutyrate + L-glutamate => 2-Oxoglutarate + L-methionine | cytosol | 2.6.1.5, 2.6.1.57 | SEEE1594_RS27615 | -
r0060: L-Serine Ammonia-Lyase Ec:4.3.1.17 | L-serine => Ammonium + Pyruvate | cytosol | 4.3.1.17 | (SEEE1594_RS32705 or SEEE1594_RS31360 or SEEE1594_RS46085 or SEEE1594_RS37645) and (SEEE1594_RS46085 or SEEE1594_RS31360 or SEEE1594_RS32705 or SEEE1594_RS37645) | -

Genes: SEEE1594_RS43350, SEEE1594_RS27035, SEEE1594_RS31755, 882874.3.364_5.peg, 882874.3.880_7.peg, SEEE1594_RS25860, 882874.3.1610_18.peg, 882874.3.4599.peg, SEEE1594_RS32105, 882874.3.122.peg, 882874.3.4591.peg, SEEE1594_RS36665, 882874.3.4092_18.peg, SEEE1594_RS32855, SEEE1594_RS33480, 882874.3.3906_1.peg, SEEE1594_RS24690, SEEE1594_RS27615, SEEE1594_RS32705, SEEE1594_RS31360, SEEE1594_RS46085, SEEE1594_RS37645